One subsystem of 1261062.4 (emmamglass/Gardnerella_Pangenome), a genome-scale metabolic model of Gardnerella pickettii JCP8017A: 3 reactions and 5 genes.
The model file names no subsystems; reactions are grouped by the subsystem or pathway that their identifiers have in BiGG, VMH, KEGG or MetaCyc, so a group may be only a fragment of its pathway.
The model names genes by KEGG entries, such as hae:halTADL_3051. These are probably homologs, not this organism's own genes.

1. Formyltetrahydrofolate Hydrolase, EC 3.5.1.10
   H2O + 10-Formyltetrahydrofolate <-> Formate + H+ + Tetrahydrofolate  (cytosol)
   Genes: hae:halTADL_3051

2. 1,2-Ethanediol:Nad+ Oxidoreductase, EC 1.1.1.77
   1,2-Ethanediol + NAD <-> NADH + H+ + Glycolaldehyde  (cytosol)
   Genes: gvh:HMPREF9231_0868

3. Phosphoglycolate Phosphatase, Glyoxysomal, EC 3.1.3.18
   2-Phosphoglycolate + H2O -> Phosphate + Glycolate  (cytosol)
   Genes: acac:EYQ97_09225 or gvh:HMPREF9231_0751 or cgy:CGLY_10085

Subsystem: Glyoxylate and dicarboxylate metabolism